Cardiolipin Biosynthesis CL(14:1(9Z)/14:1(9Z)/14:1(9Z)/18:2(9Z,12Z)) (SMP0096985, PW098008)

Organism: Drosophila melanogaster
Category: Metabolite Pathway / Metabolic

Reactions and transport:
1. NADH + Dihydroxyacetone phosphate + Hydrogen Ion => NAD + Glycerol 3-phosphate; enzyme: Glycerol-3-phosphate dehydrogenase [NAD(+)], cytoplasmic (Gpdh)
2. Myristoleoyl-CoA + Glycerol 3-phosphate => Coenzyme A + LPA(14:1(9Z)/0:0); enzyme: BcDNA.GH07066 (mino)
3. Myristoleoyl-CoA + LPA(14:1(9Z)/0:0) => Coenzyme A + PA(14:1(9Z)/14:1(9Z)); enzyme: 1-acyl-sn-glycerol-3-phosphate acyltransferase (Agpat1)
4. Transport: PA(14:1(9Z)/14:1(9Z)) [Mitochondrial Outer Membrane] => PA(14:1(9Z)/14:1(9Z)) [Mitochondrial Inner Membrane]
5. Cytidine triphosphate + PA(14:1(9Z)/14:1(9Z)) => CDP-DG(14:1(9Z)/14:1(9Z)) + Pyrophosphate; enzyme: Phosphatidate cytidylyltransferase (CdsA-RA); EC 2.7.7.41
6. CDP-DG(14:1(9Z)/14:1(9Z)) + Glycerol 3-phosphate => Cytidine monophosphate + PGP(14:1(9Z)/14:1(9Z)); enzyme: CDP-diacylglycerol--glycerol-3-phosphate 3-phosphatidyltransferase (PL D); EC 2.7.8.5
7. Water + PGP(14:1(9Z)/14:1(9Z)) => PG(14:1(9Z)/14:1(9Z)) + Phosphate; enzyme: Phosphatidylglycerophosphatase and protein-tyrosine phosphatase 1 (PTPMT1)
8. CDP-DG(14:1(9Z)/18:2(9Z,12Z)) + PG(14:1(9Z)/14:1(9Z)) => Cytidine monophosphate + CL(14:1(9Z)/14:1(9Z)/14:1(9Z)/18:2(9Z,12Z)); enzyme: Probable cardiolipin synthase (CMP-forming) (CLS)

Linked pathways:
Glycolysis via Dihydroxyacetone phosphate

Proteins:
Phosphatidate cytidylyltransferase (CdsA-RA, B6IDT4); BcDNA.GH07066 (mino, Q9Y137); 1-acyl-sn-glycerol-3-phosphate acyltransferase (Agpat1, Q9VYJ4); Glycerol-3-phosphate dehydrogenase [NAD(+)], cytoplasmic (Gpdh, Q9VML0); CDP-diacylglycerol--glycerol-3-phosphate 3-phosphatidyltransferase (PL D, Q9VE36); Phosphatidylglycerophosphatase and protein-tyrosine phosphatase 1 (PTPMT1, Q9VCI6); Probable cardiolipin synthase (CMP-forming) (CLS, Q9VBN4)

Metabolites:
CDP-DG(14:1(9Z)/14:1(9Z)); CDP-DG(14:1(9Z)/18:2(9Z,12Z)); CL(14:1(9Z)/14:1(9Z)/14:1(9Z)/18:2(9Z,12Z)); Coenzyme A; Cytidine monophosphate; Cytidine triphosphate; Dihydroxyacetone phosphate; Glycerol 3-phosphate; Hydrogen Ion; LPA(14:1(9Z)/0:0); Myristoleoyl-CoA; NAD; NADH; PA(14:1(9Z)/14:1(9Z)); PG(14:1(9Z)/14:1(9Z)); PGP(14:1(9Z)/14:1(9Z)); Phosphate; Pyrophosphate; Water

Summary:
Cardiolipin (CL) is an important component of the inner mitochondrial membrane where it constitutes about 20% of the total lipid composition. It is essential for the optimal function of numerous enzymes that are involved in mitochondrial energy metabolism (Wikipedia). Cardiolipin biosynthesis occurs mainly in the mitochondria, but there also exists an alternative synthesis route for CDP-diacylglycerol that takes place in the endoplasmic reticulum. This second route may supplement this pathway. All membrane-localized enzymes are coloured dark green in the image. First, dihydroxyacetone phosphate (or glycerone phosphate) from glycolysis is used by the cytosolic enzyme glycerol-3-phosphate dehydrogenase [NAD(+)] to synthesize sn-glycerol 3-phosphate. Second, the mitochondrial outer membrane enzyme glycerol-3-phosphate acyltransferase esterifies an acyl-group to the sn-1 position of sn-glycerol 3-phosphate to form 1-acyl-sn-glycerol 3-phosphate (lysophosphatidic acid or LPA). Third, the enzyme 1-acyl-sn-glycerol-3-phosphate acyltransferase converts LPA into phosphatidic acid (PA or 1,2-diacyl-sn-glycerol 3-phosphate) by esterifying an acyl-group to the sn-2 position of the glycerol backbone. PA is then transferred to the inner mitochondrial membrane to continue cardiolipin synthesis. Fourth, magnesium-dependent phosphatidate cytidylyltransferase catalyzes the conversion of PA into CDP-diacylglycerol. Fifth, CDP-diacylglycerol--glycerol-3-phosphate 3-phosphatidyltransferase synthesizes phosphatidylglycerophosphate (PGP). Sixth, phosphatidylglycerophosphatase and protein-tyrosine phosphatase dephosphorylates PGP to form phosphatidylglycerol (PG). Last, cardiolipin synthase catalyzes the synthesis of cardiolipin by transferring a phosphatidyl group from a second CDP-diacylglycerol to PG. It requires a divalent metal cation cofactor.

References:
PMID 21676256, PMID 22409430, PMID 21985965, PMID 10731132, PMID 12537568, PMID 12537572